One subsystem of KBase model GCF_000021985.1, a genome-scale metabolic model of Thioalkalivibrio sulfidiphilus HL-EbGr7: 6 reactions and 6 genes.
The model file names no subsystems; reactions are grouped by the subsystem or pathway that their identifiers have in BiGG, VMH, KEGG or MetaCyc, so a group may be only a fragment of its pathway.

- NADP + UDP-MurNAc <-> NADPH + H+ + UDP-N-acetylglucosamine enolpyruvate in the cytosol. UDP-N-acetylmuramate:NADP+ oxidoreductase (EC 1.1.1.158, 1.3.1.98), encoded by TGR7_RS03815. KEGG R03192.
- UDP-N-acetylglucosamine + Phosphoenolpyruvate <-> Phosphate + UDP-N-acetylglucosamine enolpyruvate in the cytosol. Phosphoenolpyruvate:UDP-N-acetyl-D-glucosamine 1-carboxyvinyl-transferase (EC 2.5.1.7), encoded by TGR7_RS03670. KEGG R00660.
- Acetyl-CoA + D-Glucosamine1-phosphate -> CoA + H+ + N-Acetyl-D-glucosamine1-phosphate in the cytosol. Acetyl-CoA:D-glucosamine-1-phosphate N-acetyltransferase (EC 2.3.1.157), encoded by TGR7_RS16565. KEGG R05332.
- UTP + N-Acetyl-D-glucosamine1-phosphate <-> PPi + UDP-N-acetylglucosamine in the cytosol. UTP:N-acetyl-alpha-D-glucosamine-1-phosphate uridylyltransferase (EC 2.7.7.23), encoded by TGR7_RS16565. KEGG R00416.
- UDP-N-acetylglucosamine <-> UDP-N-acetyl-D-galactosamine in the cytosol. UDP-N-acetyl-D-glucosamine 4-epimerase (EC 5.1.3.2, 5.1.3.7), encoded by TGR7_RS11735 and TGR7_RS10565. KEGG R00418.
- D-Glucosamine1-phosphate <-> D-Glucosamine phosphate in the cytosol. D-Glucosamine 1-phosphate 1,6-phosphomutase (EC 5.4.2.10), encoded by TGR7_RS04905. KEGG R02060.

Subsystem: Amino sugar and nucleotide sugar metabolism